One subsystem of GCA_025148125.1 (dienerlab/2026_strain_course), a genome-scale metabolic model of an organism or community that the file does not name: 3 reactions and 3 genes.

- NAD + Xylitol <=> H+ + NADH + D-Lyxulose in the cytosol. Xylitol:NAD+ 2-oxidoreductase (D-xylulose-forming) (EC 1.1.1.9), encoded by CP102267_1_219.
- ATP + D-Lyxulose => H+ + ADP + D-Xylulose5-phosphate in the cytosol. ATP:D-xylulose 5-phosphotransferase (EC 2.7.1.17), encoded by CP102267_1_3449 or CP102267_1_375.
- NAD + Xylitol <=> H+ + NADH + L-Lyxulose in the cytosol. xylitol:NAD oxidoreductase (EC 1.1.1.9), encoded by CP102267_1_219.

Subsystem: xylitol degradation